The Consensus Genome-Scale Metabolic Model of Yeast (hongzhonglu/digital_cell_course): One carbon pool by folate
Organism: Saccharomyces cerevisiae S288C
3 reactions and 3 genes.

- 5,10-methylenetetrahydrofolate + H+ + NADPH -> 5-methyltetrahydrofolate + NADP(+) in the cytoplasm. 5,10-methylenetetrahydrofolate reductase (NADPH) (EC 1.5.1.20), encoded by MET13 [YGL125W] or MET12 [YPL023C]. PMID 21623372. KEGG R01224; MetaNetX MNXR101752. model.S(601,63) curated (PR #222)
- 5,10-methylenetetrahydrofolate + NADP(+) <-> 5,10-methenyl-THF + NADPH in the cytoplasm. methylenetetrahydrofolate dehydrogenase (NADP) (EC 1.5.1.5, 3.5.4.9, 6.3.4.3), encoded by ADE3 [YGR204W]. KEGG R01220; MetaNetX MNXR101749.
- 5,10-methenyl-THF + H2O <-> 10-formyl-THF + H+ in the cytoplasm. methenyltetrahydrofolate cyclohydrolase (EC 1.5.1.5, 3.5.4.9, 6.3.4.3), encoded by ADE3 [YGR204W]. KEGG R01655; MetaNetX MNXR101748.

Genes: MET13, MET12, ADE3